reannotated_base_v3 (JBEI/OMG): Terpenoid backbone biosynthesis
Organism: an organism or community that the file does not name
10 reactions and 7 genes.
The model file names no subsystems; reactions are grouped by the subsystem or pathway that their identifiers have in BiGG, VMH, KEGG or MetaCyc, so a group may be only a fragment of its pathway.

reaction | equation | compartment | EC | gene rule | PMID
Geranyl-diphosphate:isopentenyl-diphosphate geranyltrans-transferase | Isopentenyldiphosphate + Geranyldiphosphate ⇌ PPi + Farnesyldiphosphate | cytosol | 2.5.1.10 | unknown gene and Pd630_LPD05202 and Pd630_LPD06164 and unknown gene | -
HepPP synthase | 4 Isopentenyldiphosphate + Farnesyldiphosphate ⇌ 4 PPi + all-trans-Heptaprenyl diphosphate | cytosol | 2.5.1.30 | - | -
CTP: 2-C-Methyl-D-erythritol 4-phosphate cytidylyltransferase | CTP + 2-C-methyl-D-erythritol4-phosphate ⇌ PPi + 4--cytidine5-diphospho-2-C-methyl-D-erythritol | cytosol | 2.7.7.60 | Pd630_LPD00905 | -
ATP:4-(Cytidine 5'-diphospho)-2-C-methyl-D-erythritol 2-phosphotransferase | ATP + 4--cytidine5-diphospho-2-C-methyl-D-erythritol ⇌ ADP + 2-phospho-4--cytidine5-diphospho-2-C-methyl-D-erythritol | cytosol | 2.7.1.148 | Pd630_LPD110188 | -
2-Phospho-4-(cytidine 5'-diphospho)-2-C-methyl-D-erythritol CMP-lyase (cyclizing) | 2-phospho-4--cytidine5-diphospho-2-C-methyl-D-erythritol ⇌ CMP + 2-C-methyl-D-erythritol2-4-cyclodiphosphate | cytosol | 4.6.1.12 | Pd630_LPD0901740 | -
hydroxymethylglutaryl-CoA reductase | 2 NAD + CoA + Mevalonic acid ⇌ 2 NADH + 2 H+ + HMG-CoA | cytosol | 1.1.1.88 | Pd630_LPD09001594 | -
1-Deoxy-D-xylulose-5-phosphate isomeroreductase | NADP + 2-C-methyl-D-erythritol4-phosphate ⇌ NADPH + H+ + 1-deoxy-D-xylulose5-phosphate | cytosol | 1.1.1.267 | Pd630_LPD120271 | -
Z-farnesyl diphosphate synthase | Isopentenyldiphosphate + Geranyldiphosphate ⇌ PPi + (2Z,6E)-Farnesyl diphosphate | cytosol | 2.5.1.68 | - | -
(2Z,6E)-farnesyl-diphosphate:isopentenyl-diphosphate cistransferase (adding 9-11 isopentenyl units) | Isopentenyldiphosphate + (2Z,6E)-Farnesyl diphosphate ⇌ PPi + trans,polycis-Polyprenyl diphosphate | cytosol | 2.5.1.88 | - | -
CAAX protease | H2O + S-Farnesyl protein ⇌ Peptide + Protein C-terminal S-farnesyl-L-cysteine | cytosol | 3.4.22.-, 3.4.24.84 | - | -